One subsystem of GCF_964239495.1 (pascalaldo/bigg_models_data), a genome-scale metabolic model of an organism or community that the file does not name: 3 reactions and 5 genes.
The model file names no subsystems; reactions are grouped by the subsystem or pathway that their identifiers have in BiGG, VMH, KEGG or MetaCyc, so a group may be only a fragment of its pathway.

reaction | equation | compartment | EC | gene rule | PMID
Acid phosphatase (FMN) | FMN C17H19N4O9P + H2O => Phosphate + Riboflavin C17H20N4O6 | cytosol | 3.1.3.102, 3.1.3.2 | CLOINNGCF_964239495_07300 or CLOINNGCF_964239495_10770 or CLOINNGCF_964239495_17990 | -
GTP cyclohydrolase II | GTP + 3 H2O => 2 5 Diamino 6 hydroxy 4 5 phosphoribosylamino pyrimidine + Formate + 2 H+ + Diphosphate | cytosol | - | CLOINNGCF_964239495_12625 | -
Diaminohydroxyphosphoribosylaminopyrimidine deaminase | 2 5 Diamino 6 hydroxy 4 5 phosphoribosylamino pyrimidine + H2O + H+ => 5-Amino-6-(5'-phosphoribosylamino)uracil + Ammonium | cytosol | - | CLOINNGCF_964239495_12635 | -

Genes: CLOINNGCF_964239495_07300, CLOINNGCF_964239495_10770, CLOINNGCF_964239495_17990, CLOINNGCF_964239495_12635, CLOINNGCF_964239495_12625

Subsystem: Riboflavin metabolism